Alternate Carbon and Nitrogen source, Ectoine Metabolism in an organism or community that the file does not name
Subsystem of 1208_or_mb1_mdr_rdr_dp_mb2_lib_bz_fix (JorgeAEP/JorgeEspejel_MasterThesis), a genome-scale metabolic model of an organism or community that the file does not name. It holds 3 reactions and 1 gene.
The model file names no subsystems; reactions are grouped by the subsystem or pathway that their identifiers have in BiGG, VMH, KEGG or MetaCyc, so a group may be only a fragment of its pathway.

- L Ectoine + H2O → N alpha AcetylL 2 4 diaminobutyrate in the cytosol. Ectoine hydrolase, encoded by GJPKOK_03217.
- N alpha AcetylL 2 4 diaminobutyrate + H2O → L-2,4-Diaminobutanoate + Acetate + H+ in the cytosol. N acetyl diamonbutyric acid acylase, no gene assigned.
- L-2,4-Diaminobutanoate + 2-Oxoglutarate + H+ ⇌ L-Aspartate 4-semialdehyde + L-Glutamate in the cytosol. DABA aminotransferase, no gene assigned.